Coproplasma_avistercoris_corn_gapFilled_adapted (ParkinsonLab/Chicken_microbiome): S-methyl-5-thio-alpha-D-ribose 1-phosphate degradation II
Organism: an organism or community that the file does not name
3 reactions and 2 genes.

reaction | equation | compartment | EC | gene rule | PMID
rxn00453_c0: O-acetyl-L-homoserine:methanethiol 3-amino-3-carboxypropyltransferase | MTTL + O-Acetyl-L-homoserine → H+ + L-Methionine + Acetate | cytosol | 2.5.1.49 | k141_389_6343_5198 | -
rxn00952_c0: O-acetyl-L-homoserine:hydrogen sulfide S-(3-amino-3-carboxypropyl)transferase | O-Acetyl-L-homoserine + H2S → Acetate + Homocysteine | cytosol | 2.5.1.49 | k141_389_6343_5198 | -
rxn05733_c0: O3-acetyl-L-serine:thiosulfate 2-amino-2-carboxyethyltransferase (reducing, L-cysteine-forming) | O-Acetyl-L-serine + H2S2O3 + trdrd → H+ + Acetate + L-Cysteine + Sulfite + trdox | cytosol | 2.5.1.49 | k141_389_6343_5198 or k141_389_5128_4214 | -

Genes: k141_389_6343_5198, k141_389_5128_4214